Central Metabolism in Halomonas elongata
Subsystem of Halomonas_elongata_ModelV3 (EnuhBlaise/Halomonas-elongata-Genome-Scale-Model), a genome-scale metabolic model of Halomonas elongata. It holds 3 reactions and 9 genes.
The model file names no subsystems; reactions are grouped by the subsystem or pathway that their identifiers have in BiGG, VMH, KEGG or MetaCyc, so a group may be only a fragment of its pathway.

reaction | equation | compartment | EC | gene rule | PMID
G3PD: Glycerol-3-phosphate dehydrogenase (FAD) | FAD + Glycerol 3-phosphate -> Dihydroxyacetone phosphate + FADH2 | cytosol | 1.1.99.5 | fig_6666666_879901_peg_1036 or fig_6666666_879901_peg_15 | -
INS2D: Inositol 2-dehydrogenase | Myo-Inositol + NAD+ -> H+ + NADH + 2-Inosose | cytosol | 1.1.1.18 | fig_6666666_879901_peg_2199 or fig_6666666_879901_peg_3075 or fig_6666666_879901_peg_3247 | -
OCOAT1: 3-oxoacid CoA-transferase (Succinyl-CoA: acetoacetate) | Acetoacetate + Succinyl-CoA -> Acetoacetyl-CoA + Succinate | cytosol | 2.8.3.5 | fig_6666666_879901_peg_2883 or fig_6666666_879901_peg_2884 or fig_6666666_879901_peg_3281 or (fig_6666666_879901_peg_2883 and fig_6666666_879901_peg_2884) or (fig_6666666_879901_peg_3267 and fig_6666666_879901_peg_3281) | -